Cardiolipin Biosynthesis CL(i-14:0/i-20:0/i-22:0/a-25:0) (SMP0528724)

Organism: Mus musculus
Category: Metabolite Pathway / Metabolic

Summary
Cardiolipin (CL) is an important component of the inner mitochondrial membrane where it constitutes about 20% of the total lipid composition. It is essential for the optimal function of numerous enzymes that are involved in mitochondrial energy metabolism (Wikipedia). Cardiolipin biosynthesis occurs mainly in the mitochondria, but there also exists an alternative synthesis route for CDP-diacylglycerol that takes place in the endoplasmic reticulum. This second route may supplement this pathway. All membrane-localized enzymes are coloured dark green in the image. First, dihydroxyacetone phosphate (or glycerone phosphate) from glycolysis is used by the cytosolic enzyme glycerol-3-phosphate dehydrogenase [NAD(+)] to synthesize sn-glycerol 3-phosphate. Second, the mitochondrial outer membrane enzyme glycerol-3-phosphate acyltransferase esterifies an acyl-group to the sn-1 position of sn-glycerol 3-phosphate to form 1-acyl-sn-glycerol 3-phosphate (lysophosphatidic acid or LPA). Third, the enzyme 1-acyl-sn-glycerol-3-phosphate acyltransferase converts LPA into phosphatidic acid (PA or 1,2-diacyl-sn-glycerol 3-phosphate) by esterifying an acyl-group to the sn-2 position of the glycerol backbone. PA is then transferred to the inner mitochondrial membrane to continue cardiolipin synthesis. Fourth, magnesium-dependent phosphatidate cytidylyltransferase catalyzes the conversion of PA into CDP-diacylglycerol. Fifth, CDP-diacylglycerol--glycerol-3-phosphate 3-phosphatidyltransferase synthesizes phosphatidylglycerophosphate (PGP). Sixth, phosphatidylglycerophosphatase and protein-tyrosine phosphatase dephosphorylates PGP to form phosphatidylglycerol (PG). Last, cardiolipin synthase catalyzes the synthesis of cardiolipin by transferring a phosphatidyl group from a second CDP-diacylglycerol to PG. It requires a divalent metal cation cofactor.

Reactions among these elements
1. Dihydroxyacetone phosphate + NADH => Glycerol 3-phosphate + NAD; catalyst: Glycerol-3-phosphate dehydrogenase [NAD(+)], cytoplasmic (Gpd1)
2. Isotetradecanoyl-CoA + Glycerol 3-phosphate => Coenzyme A + LysoPA(i-14:0/0:0); catalyst: Glycerol-3-phosphate acyltransferase

Proteins
Glycerol-3-phosphate dehydrogenase [NAD(+)], cytoplasmic (Gpd1, P13707); Glycerol-3-phosphate dehydrogenase [NAD(+)], cytoplasmic (Gpd1, Q5DTS5); 1-Acyl-sn-glycerol-3-phosphate acyltransferase epsilon (Agpat5, Q9D1E8); 1-acyl-sn-glycerol-3-phosphate acyltransferase epsilon (Agpat5, Q8CGN6); Phosphatidate cytidylyltransferase 2 (Cds2, Q99L43); Phosphatidate cytidylyltransferase 2 (Cds2, Q6NSU1); CDP-diacylglycerol--glycerol-3-phosphate 3-phosphatidyltransferase, mitochondrial (Pgs1, Q8BHF7); CDP-diacylglycerol--glycerol-3-phosphate 3-phosphatidyltransferase, mitochondrial (Pgs1, Q8R4R7); Phosphatidylglycerophosphatase and protein-tyrosine phosphatase 1 (Ptpmt1, Q66GT5); Phosphatidylglycerophosphatase and protein-tyrosine phosphatase 1 (Ptpmt1, Q9D622); Glycerol-3-phosphate acyltransferase; Cardiolipin synthase

Genes in the diagram
Gpam, Crls1

Metabolites
CDP-DG(i-14:0/i-20:0); CDP-DG(i-22:0/a-25:0); Coenzyme A; Cytidine monophosphate; Cytidine triphosphate; Dihydroxyacetone phosphate; Glycerol 3-phosphate; Hydrogen Ion; Isoeicosanoyl-CoA; Isotetradecanoyl-CoA; LysoPA(i-14:0/0:0); NAD; NADH; PG(16:0/16:0); Phosphate; Pyrophosphate; Water

References
PMID 3027100, PMID 3755721, PMID 3015943, PMID 1721057, PMID 16682971, PMID 16141072